D-Glutamine and D-glutamate metabolism in Lactobacillus delbrueckii subsp. jakobsenii
Subsystem of Lactobacillus delbrueckii subsp. jakobsenii ZN7a-9 = DSM 26046 (Tjmoutinho/Lactobacillus), a genome-scale metabolic model of Lactobacillus delbrueckii subsp. jakobsenii. It holds 3 reactions and 3 genes.
The model file names no subsystems; reactions are grouped by the subsystem or pathway that their identifiers have in BiGG, VMH, KEGG or MetaCyc, so a group may be only a fragment of its pathway.

reaction | equation | compartment | EC | gene rule | PMID
rxn00193_c: glutamate racemase | L-Glutamate <=> D-Glutamate | cytosol | 5.1.1.3 | 1217420_._6_._peg_._809 or 1217420_._6_._peg_._1365 | -
rxn02008_c: UDP-N-acetylmuramoyl-L-alanine:D-glutamate ligase(ADP-forming) | ATP + D-Glutamate + UDP-N-acetylmuramoyl-L-alanine => ADP + Phosphate + H+ + UDP-N-acetylmuramoyl-L-alanyl-D-glutamate | cytosol | 6.3.2.9 | 1217420_._6_._peg_._1020 | -
rxn02286_c: UDP-N-acetylmuramate:L-alanine ligase (ADP-forming) | ATP + L-Alanine + UDP-MurNAc => ADP + Phosphate + H+ + UDP-N-acetylmuramoyl-L-alanine | cytosol | 6.3.2.8 | - | -